Unassigned in Escherichia coli str. K-12 substr. MG1655
Subsystem of iJO1366_heterologous (zakandrewking/hindsight), a genome-scale metabolic model of Escherichia coli str. K-12 substr. MG1655. It holds 26 reactions and 34 genes.

1. Aconitate isomerase (spontaneous), EC 5.3.3.7
   Trans-Aconitate <=> Cis-Aconitate  (cytosol)
   Genes: none (spontaneous)

2. Trans-aconitate methyltransferase, EC 2.1.1.144
   S-Adenosyl-L-methionine + Trans-Aconitate => S-Adenosyl-L-homocysteine + E-3-carboxy-2-pentenedioate 6-methyl ester  (cytosol)
   Genes: tam [b1519]

3. Apolipoprotein N-acyltransferase (phosphatidylethanolamine, periplasm)
   Applipoprotein + Phosphatidylethanolamine (dihexadecanoyl, n-C16:0) => Lipoprotein + 2-Acyl-sn-glycero-3-phosphoethanolamine (n-C16:0)  (periplasm)
   Genes: lnt [b0657] and lpp [b1677]

4. Apolipoprotein N-acyltransferase (phosphatidylglycerol, periplasm)
   Phosphatidylglycerol (dihexadecanoyl, n-C16:0) + Applipoprotein => 2-Acyl-sn-glycero-3-phosphoglycerol (n-C16:0) + Lipoprotein  (periplasm)
   Genes: lnt [b0657] and lpp [b1677]

5. Catalase, EC 1.11.1.21, 1.11.1.6
   2 Hydrogen peroxide => O2 + 2 H2O  (cytosol)
   Genes: katE [b1732] or katG [b3942] Closed in the default model.

6. Carbamate kinase, EC 2.7.2.2
   ATP + CO2 + Ammonium <=> Carbamoyl phosphate + 2 H+ + ADP  (cytosol)
   Genes: ybcF [b0521] or yahI [b0323] or yqeA [b2874]

7. Choline dehydrogenase, EC 1.1.1, 1.1.1.1
   Choline + Nicotinamide adenine dinucleotide => Nicotinamide adenine dinucleotide - reduced + Betaine aldehyde + H+  (cytosol)
   Genes: betA [b0311]

8. Betaine-aldehyde dehydrogenase, EC 1.2.1.8
   H2O + Betaine aldehyde + Nicotinamide adenine dinucleotide => Glycine betaine + 2 H+ + Nicotinamide adenine dinucleotide - reduced  (cytosol)
   Genes: betB [b0312]

9. Betaine-aldehyde dehydrogenase, EC 1.2.1.8
   H2O + Nicotinamide adenine dinucleotide phosphate + Betaine aldehyde => Nicotinamide adenine dinucleotide phosphate - reduced + Glycine betaine + 2 H+  (cytosol)
   Genes: betB [b0312]

10. Cyanide sulfurtransferase, EC 2.8.1.1
   Thiosulfate + Hydrogen cyanide => H+ + Sulfite + Thiocyanate  (cytosol)
   Genes: glpE [b3425]

11. DsbA protein reoxidation reaction (aerobic)
   Ubiquinone-8 [cytosol] + Periplasmic protein disulfide isomerase I (reduced) [periplasm] => Ubiquinol-8 [cytosol] + Periplasmic protein disulfide isomerase I (oxidized) [periplasm]
   Genes: dsbA [b3860] and dsbB [b1185]

12. DsbA protein reoxidation reaction (anaerobic)
   Menaquinone 8 [cytosol] + Periplasmic protein disulfide isomerase I (reduced) [periplasm] => Periplasmic protein disulfide isomerase I (oxidized) [periplasm] + Menaquinol 8 [cytosol]
   Genes: dsbA [b3860] and dsbB [b1185]

13. DsbC:glutathione thiotransferase
   Protein disulfide isomerase II (oxidized) + 2 Reduced glutathione => Protein disulfide isomerase II (reduced) + Oxidized glutathione  (periplasm)
   Genes: dsbC [b2893]

14. DsbD reductase
   Fused thiol:disulfide interchange protein (oxidized) + Reduced thioredoxin => Oxidized thioredoxin + Fused thiol:disulfide interchange protein (reduced)  (cytosol)
   Genes: (dsbD [b4136] and trxC [b2582]) or (dsbD [b4136] and trxA [b3781])

15. DsbG:glutathione thiotransferase
   Periplasmic disulfide isomerase/thiol-disulphide oxidase (oxidized) + 2 Reduced glutathione => Oxidized glutathione + Periplasmic disulfide isomerase/thiol-disulphide oxidase (reduced)  (periplasm)
   Genes: dsbG [b0604]

16. Flavodoxin reductase (NADPH)
   Nicotinamide adenine dinucleotide phosphate - reduced + 2 Flavodoxin semi oxidized => 2 Flavodoxin reduced + Nicotinamide adenine dinucleotide phosphate + H+  (cytosol)
   Genes: (fldA [b0684] and fpr [b3924]) or (fldB [b2895] and fpr [b3924])

17. Glutaredoxin reductase, EC 1.8.4.2
   Glutaredoxin (oxidized) + 2 Reduced glutathione => Glutaredoxin (reduced) + Oxidized glutathione  (cytosol)
   Genes: grxB [b1064] or grxC [b3610] or grxD [b1654] or grxA [b0849]

18. Glutathione peridoxase, EC 1.11.1.9
   Hydrogen peroxide + 2 Reduced glutathione => 2 H2O + Oxidized glutathione  (cytosol)
   Genes: btuE [b1710]

19. HCO3 equilibration reaction, EC 4.2.1.1
   H2O + CO2 <=> Bicarbonate + H+  (cytosol)
   Genes: can [b0126] or cynT [b0339]

20. Oxamate transcarbamoylase, EC 2.1.3.5
   Oxalureate + Phosphate => Carbamoyl phosphate + Oxamate  (cytosol)

21. Phosphonate hydrogenase (periplasm)
   H2O + Phosphonate => Phosphate + Hydrogen  (periplasm)
   Genes: phoA [b0383]

22. Selenophosphate synthase, EC 2.7.9.3
   H2O + ATP + Selenide => Selenophosphate + AMP + Phosphate  (cytosol)
   Genes: selD [b1764]

23. Superoxide dismutase, EC 1.15.1.1
   2 Superoxide anion + 2 H+ => O2 + Hydrogen peroxide  (cytosol)
   Genes: sodA [b3908] or sodB [b1656] Closed in the default model.

24. Superoxide dismutase, EC 1.15.1.1
   2 Superoxide anion + 2 H+ => O2 + Hydrogen peroxide  (periplasm)
   Genes: sodC [b1646] Closed in the default model.

25. Hydrogen peroxide reductase (thioredoxin), EC 1.11.1.15, 1.11.1.16
   Hydrogen peroxide + Reduced thioredoxin => 2 H2O + Oxidized thioredoxin  (cytosol)
   Genes: (bcp [b2480] and trxA [b3781]) or (bcp [b2480] and trxC [b2582]) or btuE [b1710]

26. Uricase, EC 1.7.3.3
   O2 + 2 H2O + Urate => Hydrogen peroxide + CO2 + Allantoin  (cytosol)